One subsystem of 1950698.0 (lanl/friendlyNets), a genome-scale metabolic model of Bacteroidales bacterium UBA6428: 3 reactions and 2 genes.
The model file names no subsystems; reactions are grouped by the subsystem or pathway that their identifiers have in BiGG, VMH, KEGG or MetaCyc, so a group may be only a fragment of its pathway.

reaction | equation | compartment | EC | gene rule | PMID
sn-Glycerol-3-phosphate:NADP+ 2-oxidoreductase | NADP + Glycerol-3-phosphate <=> NADPH + H+ + Glycerone-phosphate | cytosol | 1.1.1.94 | MDA3822087.1 | -
sn-Glycerol-3-phosphate:NAD+ 2-oxidoreductase | NAD + Glycerol-3-phosphate <=> NADH + H+ + Glycerone-phosphate | cytosol | 1.1.1.8, 1.1.1.94 | MDA3822087.1 | -
sn-Glycerol-3-phosphate:(acceptor) 2-oxidoreductase | FAD + H+ + Glycerol-3-phosphate <=> Glycerone-phosphate + FADH2 | cytosol | 1.1.5.3, 1.1.99.5 | MDA3821219.1 | -

Subsystem: Glycerophospholipid metabolism